Lactococcus_lactis_MG1363 (cnapy-org/metabolic-pathway-maps): genome-scale metabolic model of Lactococcus lactis (continued)
- Amino Acid MetabolismGENE ASSOCIATION: llmg 2160PROTEIN CLASS: 2.5.1.6PROTEIN ASSOCIATION: MetK: 1, 0
- Nucleotide Salvage PathwaysGENE ASSOCIATION: ( llmg 1543 and llmg 1544 )PROTEIN CLASS: 1.17.4.1PROTEIN ASSOCIATION: NrdEF: 1, 0
- GENE ASSOCIATION: llmg 0292PROTEIN CLASS: 3.5.1.47PROTEIN ASSOCIATION: Llmg 0292: 1, 0
- Alternate Carbon MetabolismGENE ASSOCIATION: ( llmg 1455 or llmg 0441 )PROTEIN CLASS: 3.2.1.86PROTEIN ASSOCIATION: ( BglA ) or ( BglA1 ): 1, 0
- GENE ASSOCIATION: llmg 0480PROTEIN CLASS: PROTEIN ASSOCIATION: Dgk1: 1, 0
- Pyruvate metabolismGENE ASSOCIATION: llmg 1119PROTEIN CLASS: 2.7.1.40PROTEIN ASSOCIATION: Pyk: 1, 0
- GENE ASSOCIATION: llmg 0559PROTEIN CLASS: 1.5.1.30PROTEIN ASSOCIATION: NfrA: 1, 0
- GENE ASSOCIATION: llmg 1934PROTEIN CLASS: 4.2.3.5PROTEIN ASSOCIATION: AroC: 1, 0
- GENE ASSOCIATION: llmg 1418PROTEIN CLASS: 1.3.3.3PROTEIN ASSOCIATION: HemN: 1, 0
- GENE ASSOCIATION: llmg 1755PROTEIN CLASS: 2.7.2.8PROTEIN ASSOCIATION: ArgB: 1, 0
- GENE ASSOCIATION: llmg 0451PROTEIN CLASS: 5.4.2.10PROTEIN ASSOCIATION: GlmM: 1, 0
- GENE ASSOCIATION: PROTEIN CLASS: 4.2.1.1PROTEIN ASSOCIATION:: 1, 0
- GENE ASSOCIATION: llmg 2481PROTEIN CLASS: 5.4.99.5PROTEIN ASSOCIATION: Cho: 1, 0
- GENE ASSOCIATION: llmg 1296PROTEIN CLASS: 2.4.2.17PROTEIN ASSOCIATION: HisG: 1, 0
- GENE ASSOCIATION: llmg 1529PROTEIN CLASS: 2.5.1.9PROTEIN ASSOCIATION: RibH: 1, 0
- GENE ASSOCIATION: llmg 1531PROTEIN CLASS: 2.5.1.9PROTEIN ASSOCIATION: RibB: 1, 0
- TransportGENE ASSOCIATION: ( llmg 0454 and llmg 0126 and llmg 0127 )PROTEIN CLASS: PROTEIN ASSOCIATION: ( EIIBC tre and Hpr and PtsI ): 1, 0
- GENE ASSOCIATION: llmg 1757PROTEIN CLASS: 2.3.1.35PROTEIN ASSOCIATION: ArgJ: 1, 0
- GENE ASSOCIATION: llmg 0066PROTEIN CLASS: 2.6.1.27PROTEIN ASSOCIATION: Arat: 1, 0
- Citrate Cycle  TCA GENE ASSOCIATION: PROTEIN CLASS: PROTEIN ASSOCIATION:: 1, 0
- GENE ASSOCIATION: llmg 1996PROTEIN CLASS: 3.6.1.1PROTEIN ASSOCIATION: PpaC: 1, 0
- GENE ASSOCIATION: llmg 0543PROTEIN CLASS: 4.1.1.36PROTEIN ASSOCIATION: Dfp: 1, 0
- GENE ASSOCIATION: llmg 1906PROTEIN CLASS: 6.1.1.7PROTEIN ASSOCIATION: AlaS: 1, 0
- GENE ASSOCIATION: llmg 2448PROTEIN CLASS: 5.3.1.9PROTEIN ASSOCIATION: Pgi: 1, 0
- GENE ASSOCIATION: llmg 2201PROTEIN CLASS: 6.3.4.4PROTEIN ASSOCIATION: PurA: 1, 0
- GENE ASSOCIATION: llmg 2017PROTEIN CLASS: 6.1.1.22PROTEIN ASSOCIATION: AsnS: 1, 0
- GENE ASSOCIATION: llmg 0415PROTEIN CLASS: 2.7.4.9PROTEIN ASSOCIATION: Tmk: 1, 0
- Folate MetabolismGENE ASSOCIATION: llmg 1338PROTEIN CLASS: 4.1.2.25PROTEIN ASSOCIATION: FolB: 1, 0
- GENE ASSOCIATION: llmg 1756PROTEIN CLASS: 2.6.1.11PROTEIN ASSOCIATION: ArgD: 1, 0
- Tyrosine  Tryptophan  and Phenylalanine MetabolismGENE ASSOCIATION: llmg 1939PROTEIN CLASS: 1.1.1.25PROTEIN ASSOCIATION: AroE: 1, 0
- Tyrosine  Tryptophan  and Phenylalanine MetabolismGENE ASSOCIATION: llmg 0782PROTEIN CLASS: 4.2.1.10PROTEIN ASSOCIATION: AroD: 1, 0
- GENE ASSOCIATION: llmg 2236PROTEIN CLASS: 5.1.3.3PROTEIN ASSOCIATION: GalM: 1, 0
- GENE ASSOCIATION: ( llmg 1219 and llmg 1220 and llmg 1221 and llmg 1222 )PROTEIN CLASS: 6.3.2.16PROTEIN ASSOCIATION: ( DltA and DltB and DltC and DltD ): 1, 0
- GENE ASSOCIATION: ( llmg 1309 or ( llmg 1278 or llmg 1279 or llmg 1276 ) )PROTEIN CLASS: 4.1.3.18PROTEIN ASSOCIATION: ( AlsS ) or ( IlvA ): 1, 0
- GENE ASSOCIATION: llmg 0741PROTEIN CLASS: 3.2.1.93PROTEIN ASSOCIATION: TreA: 1, 0
- Amino Acid MetabolismGENE ASSOCIATION: llmg 1938PROTEIN CLASS: 4.2.3.4PROTEIN ASSOCIATION: AroB: 1, 0
- Arginine and Proline MetabolismGENE ASSOCIATION: llmg 2314PROTEIN CLASS: 6.1.1.19PROTEIN ASSOCIATION: ArgS: 1, 0
- GENE ASSOCIATION: ( llmg 0382 or llmg 0113 )PROTEIN CLASS: 2.7.6.5PROTEIN ASSOCIATION: ( Llmg 0382 ) or ( RelA ): 1, 0
- Cplx CarbGENE ASSOCIATION: ( llmg 1465 or llmg 1989 )PROTEIN CLASS: 6.3.2.7PROTEIN ASSOCIATION: ( MurC2 ) or ( MurE ): 1, 0
- GENE ASSOCIATION: llmg 0858PROTEIN CLASS: 1.1.1.57PROTEIN ASSOCIATION: UxuB: 1, 0
- GENE ASSOCIATION: llmg 0079PROTEIN CLASS: 6.1.1.2PROTEIN ASSOCIATION: TrpS: 1, 0
- GENE ASSOCIATION: ( llmg 1945 and llmg 1946 and llmg 1947 and llmg 1948 and llmg 1949 and llmg 1950 and llmg 1951 and llmg 1952 )PROTEIN CLASS: 3.6.3.14PROTEIN ASSOCIATION: AtpABCDEFGHI: 1, 0
- GENE ASSOCIATION: llmg 1678PROTEIN CLASS: 2.7.8.13PROTEIN ASSOCIATION: MraY: 1, 0
- GENE ASSOCIATION: ( llmg 1282 and llmg 1284 )PROTEIN CLASS: 4.2.1.33PROTEIN ASSOCIATION: LeuC: 1, 0
- GENE ASSOCIATION: llmg 2053PROTEIN CLASS: 6.1.1.5PROTEIN ASSOCIATION: IleS: 1, 0
- TransportGENE ASSOCIATION: llmg 0891PROTEIN CLASS: PROTEIN ASSOCIATION: PyrP: 1, 0
- GENE ASSOCIATION: llmg 0762PROTEIN CLASS: 2.7.1.74PROTEIN ASSOCIATION: Udk: 1, 0
- TransportGENE ASSOCIATION: ( ( llmg 0126 and llmg 0127 ) or ( llmg 0126 and llmg 0127 ) )PROTEIN CLASS: PROTEIN ASSOCIATION: ( Hpr and PtsI ) or ( Hpr and PtsI ): 1, 0
- Amino Acid MetabolismGENE ASSOCIATION: llmg 2387PROTEIN CLASS: 4.2.3.1PROTEIN ASSOCIATION: ThrC: 1, 0
- GENE ASSOCIATION: llmg 2077PROTEIN CLASS: 1.5.1.2PROTEIN ASSOCIATION: ProC: 1, 0
- GENE ASSOCIATION: llmg 0563PROTEIN CLASS: 4.1.2.5PROTEIN ASSOCIATION: GlyA: 1, 0
- GENE ASSOCIATION: llmg 0749PROTEIN CLASS: PROTEIN ASSOCIATION: DxsB: 1, 0
- GENE ASSOCIATION: llmg 1113PROTEIN CLASS: 2.7.7.9PROTEIN ASSOCIATION: GalU: 1, 0
- GENE ASSOCIATION: llmg 2234PROTEIN CLASS: 2.7.7.10PROTEIN ASSOCIATION: GalT: 1, 0
- Carbohydrate MetabolismGENE ASSOCIATION: llmg 0210PROTEIN CLASS: 1.1.1.133PROTEIN ASSOCIATION: RfbD: 1, 0
- GENE ASSOCIATION: llmg 0387PROTEIN CLASS: 1.3.99.1PROTEIN ASSOCIATION: Llmg 0387: 1, 0
- Transport  ExtracellularGENE ASSOCIATION: ( llmg 2477 or llmg 0386 )PROTEIN CLASS: PROTEIN ASSOCIATION: LysP: 1, 0
- GENE ASSOCIATION: llmg 2346PROTEIN CLASS: PROTEIN ASSOCIATION: GmhA: 1, 0
- Cell Envelope BiosynthesisGENE ASSOCIATION: llmg 0207PROTEIN CLASS: 5.1.3.13PROTEIN ASSOCIATION: RfbC: 1, 0
- GENE ASSOCIATION: llmg 1185PROTEIN CLASS: 4.1.1.20PROTEIN ASSOCIATION: LysA: 1, 0
- GENE ASSOCIATION: llmg 0447PROTEIN CLASS: 1.2.7.1PROTEIN ASSOCIATION: NifJ: 1, 0
- TransportGENE ASSOCIATION: ( llmg 1896 and llmg 1897 and llmg 1898 and llmg 1899 and llmg 1900 and llmg 1901 )PROTEIN CLASS: PROTEIN ASSOCIATION: Pst: 1, 0
- GENE ASSOCIATION: llmg 0523PROTEIN CLASS: PROTEIN ASSOCIATION: GlpT: 1, 0
- Amino Acid MetabolismGENE ASSOCIATION: llmg 1741PROTEIN CLASS: 6.1.1.4PROTEIN ASSOCIATION: LeuS: 1, 0
- GENE ASSOCIATION: ( ( llmg 0342 and llmg 0341 and llmg 0338 ) or ( llmg 0342 and llmg 0341 and llmg 0336 ) or ( llmg 0342 and llmg 0341 and llmg 0335 ) or ( llmg 0342 and llmg 0341 and llmg 0340 ) )PROTEIN CLASS: PROTEIN ASSOCIATION: ( MetI and MetN and Plp3 ) or ( MetI and MetN and Plp2 ) or ( MetI and MetN and Plp1 ) or ( MetI and MetN and Plp4 ): 1, 0
- Amino Acid MetabolismGENE ASSOCIATION: llmg 1294PROTEIN CLASS: 4.2.1.19PROTEIN ASSOCIATION: HisB: 1, 0
- GENE ASSOCIATION: ( llmg 1477 and llmg 1478 )PROTEIN CLASS: 6.1.1.14PROTEIN ASSOCIATION: GlyQS: 1, 0
- GENE ASSOCIATION: llmg 0429PROTEIN CLASS: 1.15.1.1PROTEIN ASSOCIATION: SodA: 1, 0
- GENE ASSOCIATION: llmg 0565PROTEIN CLASS: 2.6.1.52PROTEIN ASSOCIATION: SerC: 1, 0
- Folate MetabolismGENE ASSOCIATION: llmg 0994PROTEIN CLASS: 2.1.2.3PROTEIN ASSOCIATION: PurH: 1, 0
- GENE ASSOCIATION: ( ( llmg 0511 and llmg 2392 and llmg 1679 ) or ( llmg 0511 and llmg 2392 and llmg 0358 ) )PROTEIN CLASS: PROTEIN ASSOCIATION: ( Pbp1A and Pbp2A and Pbp2B2 ) or ( Pbp1A and Pbp2A and Pbp2B1 ): 1, 0
- GENE ASSOCIATION: llmg 1345PROTEIN CLASS: PROTEIN ASSOCIATION: PbuX: 1, 0
- Arginine and Proline MetabolismGENE ASSOCIATION: ( llmg 2310 or llmg 2309 )PROTEIN CLASS: 2.7.2.2PROTEIN ASSOCIATION: ( ArcC1 ) or ( ArcC2 ): 1, 0
- GENE ASSOCIATION: llmg 0912PROTEIN CLASS: 6.3.2.9PROTEIN ASSOCIATION: MurD: 1, 0
- GENE ASSOCIATION: llmg 1926PROTEIN CLASS: 2.5.1.19PROTEIN ASSOCIATION: AroA: 1, 0
- GENE ASSOCIATION: llmg 0543PROTEIN CLASS: 6.3.2.5PROTEIN ASSOCIATION: Dfp: 1, 0
- GENE ASSOCIATION: ( llmg 0463 or llmg 1217 )PROTEIN CLASS: 2.7.1.49PROTEIN ASSOCIATION: ( ThiD2 ) or ( ThiD1 ): 1, 0
- Folate MetabolismGENE ASSOCIATION: llmg 1334PROTEIN CLASS: 6.3.2.12PROTEIN ASSOCIATION: FolC1: 1, 0
- Cell Envelope BiosynthesisGENE ASSOCIATION: llmg 0209PROTEIN CLASS: 4.2.1.46PROTEIN ASSOCIATION: RfbB: 1, 0
- Folate MetabolismGENE ASSOCIATION: llmg 1595PROTEIN CLASS: 6.3.4.3PROTEIN ASSOCIATION: Fhs: 1, 0
- GENE ASSOCIATION: ( llmg 0955 or llmg 2432 )PROTEIN CLASS: 1.1.1.1PROTEIN ASSOCIATION: ( Adh ) or ( AdhE ): 1, 0
- GENE ASSOCIATION: llmg 2455PROTEIN CLASS: 6.1.1.9PROTEIN ASSOCIATION: ValS: 1, 0
- GENE ASSOCIATION: PROTEIN CLASS: 2.1.1.13PROTEIN ASSOCIATION:: 1, 0
- Vitamins  Cofactor BiosynthesisGENE ASSOCIATION: llmg 2443PROTEIN CLASS: 2.7.7.3PROTEIN ASSOCIATION: KdtB: 1, 0
- GENE ASSOCIATION: llmg 0138PROTEIN CLASS: 6.3.4.5PROTEIN ASSOCIATION: ArgG: 1, 0
- GENE ASSOCIATION: llmg 1764PROTEIN CLASS: 6.1.1.10PROTEIN ASSOCIATION: MetS: 1, 0
- GENE ASSOCIATION: llmg 1989PROTEIN CLASS: 6.3.2.13PROTEIN ASSOCIATION: MurE: 1, 0
- GENE ASSOCIATION: ( llmg 1603 and ( llmg 1622 and llmg 1623 ) )PROTEIN CLASS: PROTEIN ASSOCIATION: ( TagB and TagGH ): 1, 0
- Pyruvate metabolismGENE ASSOCIATION: ( llmg 0629 and llmg 1997 )PROTEIN CLASS: 2.3.1.54PROTEIN ASSOCIATION: PflAB: 1, 0
- Transport  ExtracellularGENE ASSOCIATION: llmg 0910PROTEIN CLASS: PROTEIN ASSOCIATION: AmtB: 1, 0
- GENE ASSOCIATION: llmg 0291PROTEIN CLASS: 2.3.1.89PROTEIN ASSOCIATION: DapD: 1, 0
- GENE ASSOCIATION: llmg 1329PROTEIN CLASS: 1.1.1.158PROTEIN ASSOCIATION: MurB: 1, 0
- GENE ASSOCIATION: ( llmg 1979 and llmg 1978 and llmg 0535 )PROTEIN CLASS: PROTEIN ASSOCIATION: ( GltP and GltQ and GltS ): 1, 0
- GENE ASSOCIATION: llmg 1218PROTEIN CLASS: 2.5.1.3PROTEIN ASSOCIATION: ThiE: 1, 0
- GENE ASSOCIATION: llmg 0139PROTEIN CLASS: 4.3.2.1PROTEIN ASSOCIATION: ArgH: 1, 0
- GENE ASSOCIATION: llmg 2313PROTEIN CLASS: 3.5.3.6PROTEIN ASSOCIATION: ArcA: 1, 0
- GENE ASSOCIATION: ( llmg 0517 or llmg 0326 )PROTEIN CLASS: 2.5.1.7PROTEIN ASSOCIATION: ( MurA2 ) or ( MurA1 ): 1, 0
- GENE ASSOCIATION: llmg 1063PROTEIN CLASS: 3.5.4.5PROTEIN ASSOCIATION: Cdd: 1, 0
- GENE ASSOCIATION: llmg 0224PROTEIN CLASS: 5.4.99.9PROTEIN ASSOCIATION: Glf: 1, 0
- GENE ASSOCIATION: PROTEIN CLASS: 2.3.1.15PROTEIN ASSOCIATION:: 1, 0
- Folate MetabolismGENE ASSOCIATION: llmg 1693PROTEIN CLASS: 1.5.1.5PROTEIN ASSOCIATION: FolD: 1, 0
- GENE ASSOCIATION: llmg 0361PROTEIN CLASS: 6.3.2.10PROTEIN ASSOCIATION: MurF: 1, 0
- GENE ASSOCIATION: ( llmg 0566 or llmg 2242 )PROTEIN CLASS: 1.1.1.95PROTEIN ASSOCIATION: SerA: 1, 0
- GENE ASSOCIATION: ( llmg 1278 or llmg 1279 or llmg 1276 )PROTEIN CLASS: PROTEIN ASSOCIATION: IlvA: 1, 0
- GENE ASSOCIATION: llmg 0630PROTEIN CLASS: 2.7.1.24PROTEIN ASSOCIATION: CoaE: 1, 0
- GENE ASSOCIATION: ( llmg 1979 and llmg 1978 )PROTEIN CLASS: PROTEIN ASSOCIATION: ( GltP and GltQ ): 1, 0
- Methionine MetabolismGENE ASSOCIATION: llmg 2073PROTEIN CLASS: 3.2.2.9PROTEIN ASSOCIATION: Mtn: 1, 0
- GENE ASSOCIATION: llmg 0451PROTEIN CLASS: 5.4.2.2PROTEIN ASSOCIATION: GlmM: 1, 0
- GENE ASSOCIATION: ( llmg 0463 or llmg 1217 )PROTEIN CLASS: 2.7.4.7PROTEIN ASSOCIATION: ( ThiD2 ) or ( ThiD1 ): 1, 0
- GENE ASSOCIATION: ( llmg 2307 or llmg 2311 )PROTEIN CLASS: PROTEIN ASSOCIATION: ( ArcD2 ) or ( ArcD1 ): 1, 0
- GENE ASSOCIATION: llmg 2484PROTEIN CLASS: 6.3.1.2PROTEIN ASSOCIATION: GlnA: 1, 0
- OtherGENE ASSOCIATION: PROTEIN CLASS: PROTEIN ASSOCIATION:: 1, 0
- GENE ASSOCIATION: llmg 1854PROTEIN CLASS: 3.1.3.1PROTEIN ASSOCIATION: APL: 1, 0
- GENE ASSOCIATION: ( llmg 1282 and llmg 1284 )PROTEIN CLASS: PROTEIN ASSOCIATION: LeuC: 1, 0
- GENE ASSOCIATION: PROTEIN CLASS: 5.1.1.7PROTEIN ASSOCIATION:: 1, 0
- GENE ASSOCIATION: ( llmg 0999 and llmg 1000 )PROTEIN CLASS: 4.1.1.21PROTEIN ASSOCIATION: PurEK1: 1, 0
- GENE ASSOCIATION: ( llmg 0175 and llmg 0176 and llmg 0174 )PROTEIN CLASS: 6.1.1.18PROTEIN ASSOCIATION: ( GatAmg and GatBmg and GatCmg ): 1, 0
- GENE ASSOCIATION: llmg 1637PROTEIN CLASS: PROTEIN ASSOCIATION: MleP: 1, 0
- GENE ASSOCIATION: llmg 2197PROTEIN CLASS: 4.1.1.43PROTEIN ASSOCIATION: PadC: 1, 0
- GENE ASSOCIATION: llmg 1280PROTEIN CLASS: PROTEIN ASSOCIATION: IlvD: 1, 0
- GENE ASSOCIATION: llmg 1720PROTEIN CLASS: 2.4.2.2PROTEIN ASSOCIATION: Udp: 1, 0
- GENE ASSOCIATION: llmg 1641PROTEIN CLASS: 1.1.1.5PROTEIN ASSOCIATION: ButA: 1, 0
- GENE ASSOCIATION: llmg 1776PROTEIN CLASS: 4.4.1.1PROTEIN ASSOCIATION: MetC: 1, 0
- GENE ASSOCIATION: llmg 1107PROTEIN CLASS: 4.1.1.23PROTEIN ASSOCIATION: PyrF: 1, 0
- Vitamins  Cofactor BiosynthesisGENE ASSOCIATION: llmg 1131PROTEIN CLASS: 1.1.1.169PROTEIN ASSOCIATION: PanE: 1, 0
- GENE ASSOCIATION: ( llmg 0993 or llmg 0020 )PROTEIN CLASS: 2.4.2.8PROTEIN ASSOCIATION: HprT: 1, 0
- GENE ASSOCIATION: llmg 2494PROTEIN CLASS: 1.1.1.31PROTEIN ASSOCIATION: HibD: 1, 0
- Cysteine MetabolismGENE ASSOCIATION: ( llmg 0508 or llmg 1775 )PROTEIN CLASS: 4.2.99.8PROTEIN ASSOCIATION: CysK: 1, 0
- GENE ASSOCIATION: llmg 0516PROTEIN CLASS: 3.1.3.25PROTEIN ASSOCIATION: SuhB: 1, 0
- Cysteine MetabolismGENE ASSOCIATION: llmg 2042PROTEIN CLASS: 2.3.1.30PROTEIN ASSOCIATION: CysE: 1, 0
- GENE ASSOCIATION: llmg 1831PROTEIN CLASS: 4.1.3.36PROTEIN ASSOCIATION: MenB: 1, 0
- GENE ASSOCIATION: ( llmg 0894 and llmg 1089 )PROTEIN CLASS: 6.3.5.5PROTEIN ASSOCIATION: CarAB: 1, 0
- PutativeGENE ASSOCIATION: llmg 1317PROTEIN CLASS: PROTEIN ASSOCIATION: NanE: 1, 0
- GENE ASSOCIATION: llmg 1509PROTEIN CLASS: 2.4.2.10PROTEIN ASSOCIATION: PyrE: 1, 0
- Amino Acid MetabolismGENE ASSOCIATION: ( llmg 1030 and llmg 1031 )PROTEIN CLASS: 4.1.3.27PROTEIN ASSOCIATION: ( TrpE and TrpG ): 1, 0
- Amino Acid MetabolismGENE ASSOCIATION: llmg 0091PROTEIN CLASS: 4.2.99.10PROTEIN ASSOCIATION: MetY: 1, 0
- GENE ASSOCIATION: ( llmg 0787 and llmg 0788 and llmg 0789 )PROTEIN CLASS: PROTEIN ASSOCIATION: RbsABC: 1, 0
- GENE ASSOCIATION: PROTEIN CLASS: 3.1.3.24PROTEIN ASSOCIATION:: 1, 0
- GENE ASSOCIATION: llmg 0532PROTEIN CLASS: 3.5.1.31PROTEIN ASSOCIATION: Def: 1, 0
- GENE ASSOCIATION: ( llmg 2190 or llmg 0957 )PROTEIN CLASS: 5.1.3.1PROTEIN ASSOCIATION: ( Rpe ) or ( Rpe2 ): 1, 0
- GENE ASSOCIATION: ( llmg 1136 and llmg 1137 and llmg 1138 )PROTEIN CLASS: PROTEIN ASSOCIATION: MntABC: 1, 0
- GENE ASSOCIATION: ( llmg 0236 or llmg 1473 )PROTEIN CLASS: 2.7.7.18PROTEIN ASSOCIATION: ( NadD1 ) or ( NadD2 ): 1, 0
- TransportGENE ASSOCIATION: ( ( ( llmg 0437 and llmg 0438 and llmg 0440 ) and llmg 0126 and llmg 0127 ) or ( llmg 0126 and llmg 0127 ) )PROTEIN CLASS: PROTEIN ASSOCIATION: ( EII celb and Hpr and PtsI ) or ( Hpr and PtsI ): 1, 0
- Pentose Phosphate CycleGENE ASSOCIATION: ( llmg 0958 or llmg 2511 )PROTEIN CLASS: 5.3.1.6PROTEIN ASSOCIATION: ( RpiB ) or ( RpiA1 ): 1, 0
- GENE ASSOCIATION: llmg 0874PROTEIN CLASS: 4.2.1.52PROTEIN ASSOCIATION: DapA: 1, 0
- GENE ASSOCIATION: ( llmg 2506 or llmg 0372 )PROTEIN CLASS: 6.3.5.4PROTEIN ASSOCIATION: ( AsnB1 ) or ( AsnB2 ): 1, 0
- GENE ASSOCIATION: llmg 0955PROTEIN CLASS: 1.1.1.1PROTEIN ASSOCIATION: Adh: 1, 0
- GENE ASSOCIATION: llmg 2235PROTEIN CLASS: 2.7.1.6PROTEIN ASSOCIATION: GalK: 1, 0
- GENE ASSOCIATION: PROTEIN CLASS: 3.6.1.27PROTEIN ASSOCIATION:: 1, 0
- GENE ASSOCIATION: llmg 0291PROTEIN CLASS: 2.3.1.117PROTEIN ASSOCIATION: DapD: 1, 0
- GENE ASSOCIATION: llmg 0171PROTEIN CLASS: 2.6.1.2PROTEIN ASSOCIATION: AlaAT: 1, 0
- GENE ASSOCIATION: ( llmg 0441 or llmg 1738 )PROTEIN CLASS: 3.2.1.86PROTEIN ASSOCIATION: ( BglA1 ) or ( BglA2 ): 1, 0
- GENE ASSOCIATION: llmg 1606PROTEIN CLASS: 2.7.7.39PROTEIN ASSOCIATION: TagD: 1, 0
- GENE ASSOCIATION: llmg 1569PROTEIN CLASS: 2.7.1.11PROTEIN ASSOCIATION: FruK: 1, 0
- TransportGENE ASSOCIATION: ( ( llmg 0126 and llmg 0127 ) or ( llmg 1426 and llmg 0126 and llmg 0127 ) )PROTEIN CLASS: PROTEIN ASSOCIATION: ( Hpr and PtsI ) or ( EII glc and Hpr and PtsI ): 1, 0
- GENE ASSOCIATION: llmg 0635PROTEIN CLASS: 4.1.3.7PROTEIN ASSOCIATION: CitA: 1, 0
- GENE ASSOCIATION: llmg 2233PROTEIN CLASS: 5.1.3.2PROTEIN ASSOCIATION: GalE: 1, 0
- GENE ASSOCIATION: ( llmg 1110 and llmg 2415 )PROTEIN CLASS: PROTEIN ASSOCIATION: ( HepB and UppS ): 1, 0
- GlycolysisGluconeogenesisGENE ASSOCIATION: llmg 0264PROTEIN CLASS: 3.1.3.11PROTEIN ASSOCIATION: Fbp: 1, 0
- GENE ASSOCIATION: ( llmg 0742 or llmg 1709 )PROTEIN CLASS: 2.3.1.79PROTEIN ASSOCIATION: ( Maa ) or ( Maa2 ): 1, 0
- GENE ASSOCIATION: ( llmg 2288 or llmg 2289 )PROTEIN CLASS: 2.7.2.1PROTEIN ASSOCIATION: ACKr: 1, 0
- GENE ASSOCIATION: llmg 2040PROTEIN CLASS: 6.1.1.16PROTEIN ASSOCIATION: CysS: 1, 0
- GENE ASSOCIATION: ( llmg 1183 and llmg 1184 )PROTEIN CLASS: 1.4.1.13PROTEIN ASSOCIATION: GltBD: 1, 0
- GENE ASSOCIATION: ( ( llmg 1699 and llmg 1700 ) or ( llmg 1048 and llmg 1049 ) )PROTEIN CLASS: PROTEIN ASSOCIATION: ( ChoQS ) or ( BusAB ): 1, 0
- GENE ASSOCIATION: ( llmg 1105 and llmg 1106 )PROTEIN CLASS: 1.3.1.14PROTEIN ASSOCIATION: PyrDK: 1, 0
- GlycolysisGluconeogenesisGENE ASSOCIATION: llmg 2167PROTEIN CLASS: 4.1.2.13PROTEIN ASSOCIATION: Fba: 1, 0
- GENE ASSOCIATION: ( llmg 2398 and llmg 2399 and llmg 2400 )PROTEIN CLASS: PROTEIN ASSOCIATION: ZitPQS: 1, 0
- GENE ASSOCIATION: ( llmg 1050 or llmg 1099 )PROTEIN CLASS: 2.7.1.30PROTEIN ASSOCIATION: ( GlpK1 ) or ( GlpK ): 1, 0
- GENE ASSOCIATION: ( ( llmg 1105 and llmg 1106 ) or llmg 0952 )PROTEIN CLASS: 1.3.3.1PROTEIN ASSOCIATION: ( PyrDK ) or ( PyrDA ): 1, 0
- GENE ASSOCIATION: llmg 1288PROTEIN CLASS: 3.1.3.15PROTEIN ASSOCIATION: HisK: 1, 0
- GENE ASSOCIATION: ( llmg 1290 and llmg 1292 )PROTEIN CLASS: PROTEIN ASSOCIATION: HisHF: 1, 0
- Cofactor and Prosthetic Group BiosynthesisGENE ASSOCIATION: llmg 1689PROTEIN CLASS: 2.5.1.1PROTEIN ASSOCIATION: IspA: 1, 0
- GENE ASSOCIATION: ( llmg 1872 and llmg 0158 )PROTEIN CLASS: 2.4.1.21PROTEIN ASSOCIATION: ( GlgA and GlgB ): 1, 0
- Vitamins  Cofactor BiosynthesisGENE ASSOCIATION: llmg 0753PROTEIN CLASS: PROTEIN ASSOCIATION: UbiE: 1, 0
- GENE ASSOCIATION: llmg 1295PROTEIN CLASS: 1.1.1.23PROTEIN ASSOCIATION: HisD: 1, 0
- GENE ASSOCIATION: llmg 0401PROTEIN CLASS: 6.1.1.1PROTEIN ASSOCIATION: TyrS: 1, 0
- GENE ASSOCIATION: llmg 1117PROTEIN CLASS: 3.5.1.25PROTEIN ASSOCIATION: NagA: 1, 0
- GENE ASSOCIATION: ( llmg 1699 and llmg 1700 )PROTEIN CLASS: PROTEIN ASSOCIATION: ChoQS: 1, 0
- GENE ASSOCIATION: PROTEIN CLASS: 2.7.8.20PROTEIN ASSOCIATION:: 1, 0
- GENE ASSOCIATION: llmg 0389PROTEIN CLASS: 6.1.1.6PROTEIN ASSOCIATION: LysS: 1, 0
- GENE ASSOCIATION: llmg 0997PROTEIN CLASS: 6.3.4.13PROTEIN ASSOCIATION: PurD: 1, 0
- Amino Acid MetabolismGENE ASSOCIATION: llmg 1039PROTEIN CLASS: 5.3.1.24PROTEIN ASSOCIATION: TrpF: 1, 0
- GENE ASSOCIATION: llmg 0886PROTEIN CLASS: 1.2.1.41PROTEIN ASSOCIATION: ProA: 1, 0
- TransportGENE ASSOCIATION: ( ( llmg 1568 and llmg 0126 and llmg 0127 ) or ( ( llmg 0728 or llmg 0729 or llmg 0727 ) and llmg 0126 and llmg 0127 ) )PROTEIN CLASS: PROTEIN ASSOCIATION: ( EII fru and Hpr and PtsI ) or ( EII man and Hpr and PtsI ): 1, 0
- Cofactor and Prosthetic Group BiosynthesisGENE ASSOCIATION: llmg 1702PROTEIN CLASS: 1.8.1.7PROTEIN ASSOCIATION: GshR: 1, 0
- GENE ASSOCIATION: llmg 1441PROTEIN CLASS: PROTEIN ASSOCIATION: Frd: 1, 0
- GENE ASSOCIATION: ( llmg 1735 or llmg 1734 )PROTEIN CLASS: 1.6.5.3PROTEIN ASSOCIATION: ( NoxA ) or ( Ndh ): 1, 0
- GENE ASSOCIATION: llmg 0930PROTEIN CLASS: 2.3.1.9PROTEIN ASSOCIATION: MmgA: 1, 0
- GENE ASSOCIATION: llmg 0973PROTEIN CLASS: 6.3.2.6PROTEIN ASSOCIATION: PurC: 1, 0
- GENE ASSOCIATION: llmg 1280PROTEIN CLASS: 4.2.1.9PROTEIN ASSOCIATION: IlvD: 1, 0
- Nucleotide Salvage PathwaysGENE ASSOCIATION: llmg 0299PROTEIN CLASS: PROTEIN ASSOCIATION: Add: 1, 0
- GENE ASSOCIATION: llmg 2076PROTEIN CLASS: 2.3.1.157PROTEIN ASSOCIATION: GlmU: 1, 0
- GENE ASSOCIATION: llmg 2359PROTEIN CLASS: 2.7.4.11PROTEIN ASSOCIATION: Adk: 1, 0
- GENE ASSOCIATION: llmg 0977PROTEIN CLASS: 2.4.2.14PROTEIN ASSOCIATION: PurF: 1, 0
- GENE ASSOCIATION: llmg 2076PROTEIN CLASS: 2.7.7.23PROTEIN ASSOCIATION: GlmU: 1, 0
- GENE ASSOCIATION: llmg 0190PROTEIN CLASS: 3.2.1.21PROTEIN ASSOCIATION: BglS: 1, 0
- GENE ASSOCIATION: llmg 1430PROTEIN CLASS: 2.7.1.26PROTEIN ASSOCIATION: RibC: 1, 0
- GlycolysisGluconeogenesisGENE ASSOCIATION: llmg 1569PROTEIN CLASS: 2.7.1.56PROTEIN ASSOCIATION: FruK: 1, 0
- Glycine and Serine MetabolismGENE ASSOCIATION: llmg 0567PROTEIN CLASS: 3.1.3.3PROTEIN ASSOCIATION: SerB: 1, 0
- GENE ASSOCIATION: llmg 1530PROTEIN CLASS: 3.5.4.25PROTEIN ASSOCIATION: RibA: 1, 0
- Methionine MetabolismGENE ASSOCIATION: llmg 1225PROTEIN CLASS: 2.1.1.14PROTEIN ASSOCIATION: MetE: 1, 0
- Arginine and Proline MetabolismGENE ASSOCIATION: llmg 2073PROTEIN CLASS: 3.2.2.16PROTEIN ASSOCIATION: Mtn: 1, 0
- GENE ASSOCIATION: llmg 2431PROTEIN CLASS: 3.1.1.31PROTEIN ASSOCIATION: Pgl: 1, 0
- GlycolysisGluconeogenesisGENE ASSOCIATION: llmg 0253PROTEIN CLASS: 2.7.2.3PROTEIN ASSOCIATION: Pgk: 1, 0
- GENE ASSOCIATION: ( llmg 2420 and llmg 2421 )PROTEIN CLASS: 2.4.1.157PROTEIN ASSOCIATION: Daggt: 1, 0
- GENE ASSOCIATION: llmg 2199PROTEIN CLASS: 3.2.1.14PROTEIN ASSOCIATION: ChiC: 1, 0
- GENE ASSOCIATION: ( llmg 2217 or llmg 1297 )PROTEIN CLASS: 6.1.1.21PROTEIN ASSOCIATION: ( HisS ) or ( HisX ): 1, 0
- GlycolysisGluconeogenesisGENE ASSOCIATION: llmg 2448PROTEIN CLASS: 5.3.1.9PROTEIN ASSOCIATION: Pgi: 1, 0
- Cysteine MetabolismGENE ASSOCIATION: llmg 1776PROTEIN CLASS: 4.4.1.8PROTEIN ASSOCIATION: MetC: 1, 0
- GENE ASSOCIATION: llmg 1063PROTEIN CLASS: 3.5.4.14PROTEIN ASSOCIATION: Cdd: 1, 0
- GENE ASSOCIATION: ( llmg 1843 or llmg 0299 )PROTEIN CLASS: 3.5.4.4PROTEIN ASSOCIATION: ( Llmg 1843 ) or ( Add ): 1, 0
- Amino Acid MetabolismGENE ASSOCIATION: llmg 0885PROTEIN CLASS: 2.7.2.11PROTEIN ASSOCIATION: ProB: 1, 0
- GENE ASSOCIATION: llmg 1843PROTEIN CLASS: 3.5.4.1PROTEIN ASSOCIATION: Llmg 1843: 1, 0
- Folate MetabolismGENE ASSOCIATION: llmg 1337PROTEIN CLASS: 3.5.4.16PROTEIN ASSOCIATION: FolE: 1, 0
- GENE ASSOCIATION: ( llmg 0408 or llmg 1770 )PROTEIN CLASS: PROTEIN ASSOCIATION: ( Nox1 ) or ( Nox2 ): 1, 0
- GENE ASSOCIATION: ( llmg 1770 or llmg 0408 )PROTEIN CLASS: PROTEIN ASSOCIATION: ( Nox2 ) or ( Nox1 ): 1, 0
- Folate MetabolismGENE ASSOCIATION: llmg 0563PROTEIN CLASS: 2.1.2.1PROTEIN ASSOCIATION: GlyA: 1, 0
- GENE ASSOCIATION: llmg 1416PROTEIN CLASS: 3.5.4.12PROTEIN ASSOCIATION: DcdA: 1, 0
- GENE ASSOCIATION: llmg 2432PROTEIN CLASS: 1.2.1.10PROTEIN ASSOCIATION: AdhE: 1, 0
- GENE ASSOCIATION: llmg 2504PROTEIN CLASS: 5.1.1.13PROTEIN ASSOCIATION: RacD: 1, 0
- GENE ASSOCIATION: ( llmg 1275 or llmg 1464 )PROTEIN CLASS: 4.1.1.5PROTEIN ASSOCIATION: ( AlsD ) or ( AldC ): 1, 0
- Folate MetabolismGENE ASSOCIATION: llmg 0988PROTEIN CLASS: 2.1.2.2PROTEIN ASSOCIATION: PurN: 1, 0
- GENE ASSOCIATION: ( llmg 2195 and llmg 2196 )PROTEIN CLASS: 6.1.1.20PROTEIN ASSOCIATION: PheST: 1, 0
- GENE ASSOCIATION: llmg 1289PROTEIN CLASS: 3.6.1.31PROTEIN ASSOCIATION: HisI: 1, 0
- GENE ASSOCIATION: llmg 0987PROTEIN CLASS: 6.3.3.1PROTEIN ASSOCIATION: PurM: 1, 0
- GENE ASSOCIATION: llmg 1820PROTEIN CLASS: 2.7.2.4PROTEIN ASSOCIATION: ThrA: 1, 0
- GENE ASSOCIATION: llmg 1532PROTEIN CLASS: 3.5.4.26PROTEIN ASSOCIATION: RibD: 1, 0

Biomass reaction biomass equation LLA specific: 0.0064 Polysaccharide units Lactis specific + 0.00074 DNA composition lactis specific + 0.00015 Lipoteichoic acid n16 with 0 38 ala and 062 gal + 0.119 peptidoglycan + 0.00329 RNA biosynthesis lactis + 18.15 ATP + 0.000138 Cardiolipin lactis specific + 0.0002 Coenzyme A + 9.6e-05 diglucosyl 1 2 diacylglycerol + 18.15 H2O + 1.3e-05 1 lysyl phosphatidyl glycerol lactis specific + 1.3e-05 monoglucosyl 1 2 diacylglycerol + 0.002 Nicotinamide adenine dinucleotide + 6.1e-05 Phospatidylglycerol Lactis specific + 0.004201 Protein for biomass Lactis specific + 1e-05 5 6 7 8 Tetrahydrofolate + 1e-05 Thiamine diphosphate + 0.0002 Undecaprenyl diphosphate => 18.15 ADP + 18.15 H + 18.15 Phosphate